Pathway: Sulfoquinovose metabolism - Leclercia sp. W6
KEGG pathway ley00566
Organism: Leclercia sp. W6 (Prokaryotes > Bacteria > Enterobacteria > Leclercia)
Genes are placed on KEGG's reference pathway by orthology. The organism may not use every step.

[Sulfoquinovose degradation, sulfoglycolytic Embden-Meyerhof pathway, beta-sulfoquinovose => (S)-DHPS (module M01049, complete in this genome)]
(1) 6-Sulfo-beta-D-quinovose <=> 6-Deoxy-6-sulfo-D-fructose (R10765, EC 5.3.1.31). Catalysed by sulfoquinovose isomerase: DVA43_18250.
(2) 6-Deoxy-6-sulfo-D-fructose => 6-Deoxy-6-sulfo-D-fructose 1-phosphate. ATP + 6-Deoxy-6-sulfo-D-fructose <=> ADP + 6-Deoxy-6-sulfo-D-fructose 1-phosphate (R10970, EC 2.7.1.184). Catalysed by sulfofructose kinase: DVA43_18265.
(3) 6-Deoxy-6-sulfo-D-fructose 1-phosphate => (2S)-3-Sulfolactaldehyde. 6-Deoxy-6-sulfo-D-fructose 1-phosphate <=> Glycerone phosphate + (2S)-3-Sulfolactaldehyde (R10760, EC 4.1.2.57). Catalysed by sulfofructosephosphate aldolase: DVA43_18255.
(4) (2S)-3-Sulfolactaldehyde => (2S)-2,3-Dihydroxypropane-1-sulfonate. (2S)-2,3-Dihydroxypropane-1-sulfonate + NAD+ <=> (2S)-3-Sulfolactaldehyde + NADH + H+ (R10719, EC 1.1.1.373). Catalysed by 4-hydroxybutyrate dehydrogenase / sulfolactaldehyde 3-reductase: DVA43_18260.

[Further reactions]
  (2R)-3-Sulfolactate <=> 3-Sulfopyruvate. (2R)-3-Sulfolactate + NAD+ <=> 3-Sulfopyruvate + NADH + H+ (R07136, EC 1.1.1.37). Catalysed by malate dehydrogenase: DVA43_20525.

[Other genes on the map]
  DVA43_18245: alpha-glucosidase [K15922; EC 3.2.1.199]

[Modules complete in this genome]
  Sulfoquinovose degradation, sulfoglycolytic Embden-Meyerhof pathway, beta-sulfoquinovose => (S)-DHPS (M01049)
